SRR9275493.asm1 (Gibbons-Lab/2021_microbiome_course_data): Alternate Carbon Metabolism
Organism: an organism or community that the file does not name
109 reactions and 81 genes.
The model file names no subsystems; reactions are grouped by the subsystem or pathway that their identifiers have in BiGG, VMH, KEGG or MetaCyc, so a group may be only a fragment of its pathway.

- (S)-Propane-1,2-diol [extracellular space] <=> (S)-Propane-1,2-diol [cytosol]. S-Propane-1,2-diol facilitated transport, encoded by k141_162_8.
- H+ + L-Lactaldehyde + NADH <=> (S)-Propane-1,2-diol + NAD+ in the cytosol. Lacaldehyde reductase (S-propane-1,2-diol forming) (EC 1.1.1.77), encoded by k141_143_2 or k141_187_131 or k141_227_16 or k141_84_118.
- 3-Hydroxypropanal + H+ + NADPH <=> 1,3-Propanediol + NADP+ in the cytosol. 1,3-propanediol dehydrogenase, encoded by k141_227_16.
- 2-dehydro-3-deoxy-D-arabinonate <=> Glycolaldehyde + Pyruvate in the cytosol. 2-dehydro-3-deoxy-D-arabinonate Aldolase, encoded by k141_226_22.
- 2-Dehydro-D-gluconate + H+ + NADH => D-Gluconate + NAD+ in the cytosol. 2-dehydro-D-gluconate reductase (NADH), encoded by k141_75_2.
- D-Gluconate + NAD+ <=> 5-Dehydro-D-gluconate + H+ + NADH in the cytosol. 5-keto-D-gluconate 5-reductase, encoded by k141_34_12.
- 5-Dehydro-D-gluconate + H+ + NADPH => D-Gluconate + NADP+ in the cytosol. 5-dehydro-D-gluconate reductase (EC 1.1.1.69), encoded by k141_34_12.
- ATP + D-Gluconate => 6-Phospho-D-gluconate + ADP + H+ in the cytosol. Gluconokinase (EC 2.7.1.12), encoded by k141_162_151 or k141_260_29.
- 6-Phospho-D-gluconate + H2O => D-Gluconate + Phosphate in the cytosol. Phosphogluconate phosphatase, encoded by k141_173_28.
- 5-Dehydro-D-gluconate + H+ + NADH <=> L-Idonate + NAD+ in the cytosol. L-idonate 5-dehydrogenase (EC 1.1.1.264, 1.1.1.366), no gene assigned.
- 2-Dehydro-D-gluconate + H+ + NADPH => D-Gluconate + NADP+ in the cytosol. 2-dehydro-D-gluconate reductase (NADPH) (EC 1.1.1.215), encoded by k141_75_2.
- N-Acetylneuraminate => N-Acetyl-D-mannosamine + Pyruvate in the cytosol. N-Acetylneuraminate lyase (EC 4.1.3.3), encoded by k141_226_22.
- N-Acetyl-D-mannosamine + ATP => N-Acetyl-D-mannosamine 6-phosphate + ADP + H+ in the cytosol. N-acetyl-D-mannosamine kinase (EC 2.7.1.60), encoded by k141_86_38 or k141_86_8.
- N-Acetyl-D-mannosamine 6-phosphate <=> N-Acetyl-D-glucosamine 6-phosphate in the cytosol. N-acetylmannosamine 6-phosphate epimerase (EC 5.1.3.9), no gene assigned.
- N-Acetyl-D-glucosamine 6-phosphate + H2O => Acetate + D-Glucosamine 6-phosphate in the cytosol. N-acetylglucosamine-6-phosphate deacetylase (EC 3.5.1.25), encoded by k141_126_26 or k141_248_11.
- D-Glucosamine 6-phosphate + H2O => D-Fructose 6-phosphate + Ammonium in the cytosol. Glucosamine-6-phosphate deaminase (EC 3.5.99.6), encoded by k141_248_10.
- D-Fructose 6-phosphate + H2O => D-Fructose + Phosphate in the cytosol. D-fructose 6-phosphate phosphatase, encoded by k141_187_47.
- ATP + D-Fructose => ADP + D-Fructose 6-phosphate + H+ in the cytosol. Hexokinase (D-fructose:ATP) (EC 2.7.1.1, 2.7.1.4), encoded by k141_227_13 or k141_248_6 or k141_248_8 or k141_48_29 or k141_86_10.
- D-Mannose 6-phosphate <=> D-Fructose 6-phosphate in the cytosol. Mannose-6-phosphate isomerase (EC 5.3.1.8), encoded by k141_142_15 or k141_3_24.
- NAD+ + D-Sorbitol 6-phosphate <=> D-Fructose 6-phosphate + H+ + NADH in the cytosol. Sorbitol-6-phosphate dehydrogenase (EC 1.1.1.140), no gene assigned.
- D-Glucose <=> D-Fructose in the cytosol. Xylose isomerase (EC 5.3.1.5), encoded by k141_86_23.
- Adenosine + H2O => Adenine + D-Ribose in the cytosol. Adenosine hydrolase (EC 3.2.2.1, 3.2.2.7, 3.2.2.8), encoded by k141_162_116 or k141_227_14.
- ATP + D-Ribose => ADP + H+ + Alpha-D-Ribose 5-phosphate in the cytosol. Ribokinase (EC 2.7.1.15), encoded by k141_227_17 or k141_227_7 or k141_48_29.
- Alpha-D-Ribose 1-phosphate <=> Alpha-D-Ribose 5-phosphate in the cytosol. Phosphopentomutase (EC 5.4.2.2, 5.4.2.7), encoded by k141_226_16 or k141_84_75.
- H2O + Alpha-D-Ribose 5-phosphate => Phosphate + D-Ribose in the cytosol. Ribose 5-phosphate phosphatase, encoded by k141_187_47.
- Methanol + NAD+ <=> Formaldehyde + H+ + NADH in the cytosol. Alcohol dehydrogenase (methanol) (EC 1.1.1.244), encoded by k141_143_2 or k141_84_118.
- Butanol + NAD+ <=> Butanal + H+ + NADH in the cytosol. Alcohol dehydrogenase (butanol) (EC 1.1.1.-), encoded by k141_84_118 or k141_84_24.
- Butanal + H2O + NAD+ => Butyrate (n-C4:0) + 2 H+ + NADH in the cytosol. Aldehyde dehydrogenase (butanal, NAD), encoded by k141_187_131.
- H2O + NAD+ + Phenylacetaldehyde <=> 2 H+ + NADH + Phenylacetic acid in the cytosol. Aldehyde dehydrogenase (phenylacetaldehyde, NAD) (EC 1.2.1.39, 1.2.1.5), encoded by k141_187_131.
- H2O + NADP+ + Propanal => 2 H+ + NADPH + Propionate (n-C3:0) in the cytosol. Aldehyde dehydrogenase (propanal, NADP), encoded by k141_227_16.
- ADP + Propanoyl phosphate <=> ATP + Propionate (n-C3:0) in the cytosol. Propionate kinase (EC 2.7.2.15), encoded by k141_156_25.
- L-Arabinose <=> L-Ribulose in the cytosol. L-arabinose isomerase (EC 5.3.1.4, 5.3.1.5), encoded by k141_162_153.
- ATP + L-Ribulose => ADP + H+ + L-Ribulose 5-phosphate in the cytosol. L-ribulokinase (L-ribulose) (EC 2.7.1.16), encoded by k141_145_2 or k141_162_151.
- L-Ribulose 5-phosphate <=> D-Xylulose 5-phosphate in the cytosol. L-ribulose-phosphate 4-epimerase (EC 5.1.3.4), encoded by k141_162_152 or k141_175_8.
- L-ascorbate-6-phosphate + H2O => 3-keto-L-gulonate-6-phosphate + H+ in the cytosol. L-ascorbate 6-phosphate lactonase (EC 3.1.1.-), no gene assigned.
- 3-keto-L-gulonate-6-phosphate + H+ => CO2 + L-Xylulose 5-phosphate in the cytosol. 3-keto-L-gulonate 6-phosphate decarboxylase (EC 4.1.1.85), no gene assigned.
- L-Xylulose 5-phosphate => L-Ribulose 5-phosphate in the cytosol. L-xylulose 5-phosphate 3-epimerase (EC 5.-.-.-, 5.1.3.22), no gene assigned.
- 6-Phospho-beta-D-glucosyl-(1,4)-D-glucose + H2O => D-Glucose 6-phosphate + D-Glucose in the cytosol. 6-phospho-beta-glucosidase, no gene assigned.
- D-Glucose 1-phosphate <=> D-Glucose 6-phosphate in the cytosol. Phosphoglucomutase (EC 5.4.2.2, 5.4.2.5, 5.4.2.8), encoded by k141_226_16 or k141_84_75.
- Cyclic diguanosine monophosphate + H2O => 5-Phosphoguanylyl(3->5)guanosine + H+ in the cytosol. 3,5-cyclic-nucleotide phosphodiesterase, encoded by k141_102_34.
- Cytidine + H2O => Cytosine + D-Ribose in the cytosol. Cytidine hydrolase (EC 3.2.2.3, 3.2.2.8), encoded by k141_227_14.
- Diacetylchitobiose-6-phosphate + H2O => N-Acetyl-D-glucosamine 6-phosphate + N-Acetyl-D-glucosamine in the cytosol. Diacetylchitobiose-6-phosphate hydrolase, no gene assigned.
- 2,5-diketo-D-gluconate + H+ + NADPH => 2-Dehydro-L-gulonate + NADP+ in the cytosol. 2,5-diketo-D-gluconate reductase, encoded by k141_145_1 or k141_162_170 or k141_86_18.
- 2-Dehydro-L-gulonate + H+ + NADH => L-Idonate + NAD+ in the cytosol. 2-dehydro-L-gulonate reductase (NADH), encoded by k141_75_2.
- 2-Dehydro-L-gulonate + H+ + NADPH => L-Idonate + NADP+ in the cytosol. 2-dehydro-L-gulonate reductase (NADPH), encoded by k141_75_2.
- 2,5-diketo-D-gluconate + H+ + NADH => 5-Dehydro-D-gluconate + NAD+ in the cytosol. 2,5-diketo-D-gluconate reductase (NADH), encoded by k141_75_2.
- 2,5-diketo-D-gluconate + H+ + NADPH => 5-Dehydro-D-gluconate + NADP+ in the cytosol. 2,5-diketo-D-gluconate reductase (NADPH) (EC 1.1.1.215), encoded by k141_75_2.
- ATP + Deoxyribose => 2-Deoxy-D-ribose 5-phosphate + ADP + H+ in the cytosol. Deoxyribokinase (EC 2.7.1.15), encoded by k141_227_17 or k141_227_7 or k141_48_29.
- 2-Deoxy-D-ribose 5-phosphate => Acetaldehyde + Glyceraldehyde 3-phosphate in the cytosol. Deoxyribose-phosphate aldolase (EC 4.1.2.4), no gene assigned.
- Acetaldehyde + H2O + NAD+ => Acetate + 2 H+ + NADH in the cytosol. Aldehyde dehydrogenase (acetaldehyde, NAD) (EC 1.2.1.3, 1.2.1.5), encoded by k141_187_131.
- Acetaldehyde + H2O + NADP+ => Acetate + 2 H+ + NADPH in the cytosol. Aldehyde dehydrogenase (acetaldehyde, NADP) (EC 1.2.1.-, 1.2.1.4, 1.2.1.5), encoded by k141_187_131 or k141_227_16.
- Glyceraldehyde 3-phosphate + H2O => D-Glyceraldehyde + Phosphate in the cytosol. Glyceraldehyde-3-phosphate phosphatase, encoded by k141_187_47.
- D-Glyceraldehyde + H+ + NADH <=> Glycerol + NAD+ in the cytosol. Alcohol dehydrogenase (glycerol) (EC 1.1.1.21, 1.1.1.72), encoded by k141_143_2 or k141_187_95 or k141_227_16 or k141_84_118 or k141_84_24.
- Glycerol + NAD+ => Dihydroxyacetone + H+ + NADH in the cytosol. Glycerol dehydrogenase (EC 1.1.1.6), encoded by k141_227_16.
- Dihydroxyacetone + Phosphoenolpyruvate => Dihydroxyacetone phosphate + Pyruvate in the cytosol. Dihydroxyacetone phosphotransferase (EC 2.7.1.121), encoded by k141_162_7 or (k141_162_6 and k141_162_7).
- Dihydroxyacetone phosphate + H2O => Dihydroxyacetone + Phosphate in the cytosol. Alkaline phosphatase (EC 3.1.3.1, 3.1.3.2), encoded by k141_102_59.
- L-Fuculose 1-phosphate <=> Dihydroxyacetone phosphate + L-Lactaldehyde in the cytosol. L-fuculose 1-phosphate aldolase (EC 4.1.2.17), encoded by k141_162_152.
- Glycerol 3-phosphate + NADP+ <=> Dihydroxyacetone phosphate + H+ + NADPH in the cytosol. Glycerol-3-phosphate dehydrogenase (NADP) (EC 1.1.1.94), encoded by k141_162_79.
- H2O + L-Lactaldehyde + NAD+ => 2 H+ + L-Lactate + NADH in the cytosol. Lactaldehyde dehydrogenase (EC 1.2.1.22), encoded by k141_187_131.
- H+ + L-Lactaldehyde + NADPH => (S)-Propane-1,2-diol + NADP+ in the cytosol. Lacaldehyde reductase (S-propane-1,2-diol forming), encoded by k141_143_2.
- ATP + Glycerol => ADP + Glycerol 3-phosphate + H+ in the cytosol. Glycerol kinase (EC 2.7.1.30), encoded by k141_145_2.
- D-Fructose 1-phosphate + H2O => D-Fructose + Phosphate in the cytosol. D-fructose 1-phosphate phosphatase, encoded by k141_187_47.
- H2O + Sucrose 6-phosphate => D-Fructose + D-Glucose 6-phosphate in the cytosol. Beta-fructofuranosidase (EC 3.2.1.26), encoded by k141_75_71.
- H2O + Melibiose => D-Galactose + D-Glucose in the cytosol. A-galactosidase (melibiose) (EC 3.2.1.22), encoded by k141_112_7 or k141_75_23.
- ATP + D-Galactose <=> ADP + Alpha-D-Galactose 1-phosphate + H+ in the cytosol. Galactokinase (EC 2.7.1.6), encoded by k141_226_42.
- Alpha-D-Galactose 1-phosphate + UDPglucose <=> D-Glucose 1-phosphate + UDPgalactose in the cytosol. UDPglucose--hexose-1-phosphate uridylyltransferase (EC 2.7.7.12), encoded by k141_226_43.
- Maltopentaose + Phosphate <=> D-Glucose 1-phosphate + Maltotetraose in the cytosol. Maltodextrin phosphorylase (maltopentaose) (EC 2.4.1.1), encoded by k141_12_2.
- Maltohexaose + Phosphate <=> D-Glucose 1-phosphate + Maltopentaose in the cytosol. Maltodextrin phosphorylase (maltohexaose) (EC 2.4.1.1), encoded by k141_12_2.
- Maltoheptaose + Phosphate <=> D-Glucose 1-phosphate + Maltohexaose in the cytosol. Maltodextrin phosphorylase (maltoheptaose) (EC 2.4.1.1), encoded by k141_12_2.
- Maltose + Maltohexaose => D-Glucose + Maltoheptaose in the cytosol. Amylomaltase (maltohexaose) (EC 2.4.1.25), encoded by k141_173_13 or k141_84_19.
- H2O + Maltoheptaose => D-Glucose + Maltohexaose in the cytosol. Maltodextrin glucosidase (maltoheptaose) (EC 3.2.1.20), encoded by k141_112_21 or k141_177_59 or k141_75_23.
- H2O + Maltohexaose => D-Glucose + Maltopentaose in the cytosol. Maltodextrin glucosidase (maltohexaose) (EC 3.2.1.20), encoded by k141_112_21 or k141_177_59 or k141_75_23.
- Maltose + Maltopentaose => D-Glucose + Maltohexaose in the cytosol. Amylomaltase (maltopentaose) (EC 2.4.1.25), encoded by k141_173_13 or k141_84_19.
- H2O + Maltopentaose => D-Glucose + Maltotetraose in the cytosol. Maltodextrin glucosidase (maltopentaose) (EC 3.2.1.20, 3.2.1.74), encoded by k141_112_21 or k141_177_59 or k141_75_23.
- Maltose + Maltotetraose => D-Glucose + Maltopentaose in the cytosol. Amylomaltase (maltotetraose) (EC 2.4.1.25), encoded by k141_173_13 or k141_84_19.
- H2O + Maltotetraose => D-Glucose + Maltotriose in the cytosol. Maltodextrin glucosidase (maltotetraose), encoded by k141_112_21 or k141_177_59 or k141_75_23.
- Maltose + Maltotriose => D-Glucose + Maltotetraose in the cytosol. Amylomaltase (maltotriose) (EC 2.4.1.25), encoded by k141_173_13 or k141_84_19.
- H2O + Maltotriose => D-Glucose + Maltose in the cytosol. Maltodextrin glucosidase (maltotriose) (EC 3.2.1.20), encoded by k141_112_21 or k141_177_59 or k141_75_23.
- Trehalose <=> Maltose in the cytosol. Maltose trehalose isomerase (EC 5.4.99.16), encoded by k141_112_19 or k141_112_21 or k141_173_11.
- UDPglucose <=> UDPgalactose in the cytosol. UDPglucose 4-epimerase (EC 5.1.3.2), encoded by k141_162_189 or k141_226_69 or k141_84_115 or k141_84_88.
- Galactitol 1-phosphate + NAD+ <=> H+ + NADH + D-Tagatose 6-phosphate in the cytosol. Galactitol-1-phosphate dehydrogenase (EC 1.1.1.251), encoded by k141_187_95.
- (3S)-3-Hydroxyadipyl-CoA + NAD+ <=> H+ + NADH + 3-Oxoadipyl-CoA in the cytosol. 3-hydroxyadipyl-CoA dehydrogenase (NAD+) (EC 1.1.1.157, 1.1.1.35), encoded by k141_75_24.
- H+ + Hydroxypyruvate + NADH => (R)-Glycerate + NAD+ in the cytosol. Hydroxypyruvate reductase (NADH) (EC 1.1.1.26, 1.1.1.29, 1.1.1.81), encoded by k141_145_17 or k141_145_22 or k141_75_2 or k141_84_16.
- H+ + Hydroxypyruvate + NADPH => (R)-Glycerate + NADP+ in the cytosol. Hydroxypyruvate reductase (NADPH) (EC 1.1.1.79, 1.1.1.81), encoded by k141_145_22 or k141_75_2.
- Myo-Inositol + O2 <=> D-Glucuronate + H2O + H+ in the cytosol. Myo-Inositol:oxygen oxidoreductase (EC 1.13.99.1), no gene assigned.
- H2O + Lactose => D-Galactose + D-Glucose in the cytosol. B-galactosidase (EC 3.2.1.108, 3.2.1.23), encoded by k141_156_20 or k141_187_175 or k141_87_5.
- H2O + Lactose => D-Galactose + D-Glucose in the periplasm. B-galactosidase (EC 3.2.1.108, 3.2.1.23), encoded by k141_87_5.
- D-Malate + NAD+ => CO2 + NADH + Pyruvate in the cytosol. Malate decarboxylating oxidoreductase (decarboxylating) (EC 1.1.1.83), encoded by k141_226_50.
- FAD + Isovaleryl-CoA <=> 3-Methylbut-2-enoyl-CoA + FADH2 in the cytosol. 3-Methylbutanoyl-CoA:(acceptor) 2,3-oxidoreductase (EC 1.3.8.4, 1.3.8.7, 1.3.99.10), no gene assigned.
- 2-Methylcitrate => Cis-2-Methylaconitate + H2O in the cytosol. 2-methylcitrate dehydratase (EC 4.2.1.79), no gene assigned.
- Cis-2-Methylaconitate + H2O <=> Methylisocitrate in the cytosol. 2-methylisocitrate dehydratase (EC 4.2.1.99), encoded by k141_48_64.
- H+ + (S)-Methylmalonyl-CoA => CO2 + Propanoyl-CoA in the cytosol. Methylmalonyl-CoA decarboxylase (EC 4.1.1.41, 4.1.1.9), encoded by k141_59_12.
- Phosphate + Propanoyl-CoA => CoA + Propanoyl phosphate in the cytosol. Phosphate acetyltransferase (EC 2.3.1.222, 2.3.1.8), encoded by k141_156_26.
- 2-Oxobutanoate + CoA => Formate + Propanoyl-CoA in the cytosol. 2-Oxobutanoate formate lyase (EC 2.3.1.54), encoded by k141_177_13 or (k141_177_13 and k141_177_14).
- 2-Phosphoglycolate + H2O => Glycolate + Phosphate in the cytosol. Phosphoglycolate phosphatase (EC 3.1.3.18), encoded by k141_173_28 or k141_227_15.
- D-Mannose 1-phosphate <=> D-Mannose 6-phosphate in the cytosol. Phosphomannomutase (EC 5.4.2.8), encoded by k141_177_104 or k141_226_16 or k141_84_75.
- H2O + D-Mannose 6-phosphate => D-Mannose + Phosphate in the cytosol. Mannose 6-phosphate phosphatase, encoded by k141_187_47.
- ATP + D-Mannose => ADP + H+ + D-Mannose 6-phosphate in the cytosol. Hexokinase (D-mannose:ATP) (EC 2.7.1.1, 2.7.1.7), encoded by k141_248_8 or k141_86_8.
- H+ + D-Lactaldehyde + NADPH => (R)-Propane-1,2-diol + NADP+ in the cytosol. Propane-1,2-diol:NADP+ 1-oxidoreductase (EC 1.1.1), encoded by k141_143_2 or k141_145_1.
- H2O + D-Ribulose 5-phosphate => Phosphate + D-Ribulose in the cytosol. Ribulose-5-Phosphate Phosphatase, encoded by k141_187_47.
- H2O + Sucrose => D-Fructose + D-Glucose in the cytosol. Sucrose hydrolyzing enzyme (EC 2.4.1.10, 2.4.1.4, 2.4.1.9, 3.2.1.10, 3.2.1.20, 3.2.1.26, 3.2.1.48), encoded by k141_112_21 or k141_126_27 or k141_75_71.
- H2O + Alpha,alpha'-Trehalose 6-phosphate => D-Glucose 6-phosphate + D-Glucose in the cytosol. Trehalose-6-phosphate hydrolase (EC 3.2.1.122, 3.2.1.93), encoded by k141_112_21 or k141_126_27.
- H2O + Uridine => D-Ribose + Uracil in the cytosol. Uridine hydrolase (EC 3.2.2.3), encoded by k141_227_14.
- D-Xylose <=> D-Xylulose in the cytosol. Xylose isomerase (EC 5.3.1.5), encoded by k141_86_23.
- ATP + D-Xylulose => ADP + H+ + D-Xylulose 5-phosphate in the cytosol. Xylulokinase (EC 2.7.1.17), encoded by k141_145_2 or k141_162_151 or k141_86_37.
- Gamma-glutamyl-gamma-butyraldehyde + H2O + NADP+ <=> Gamma-glutamyl-gamma aminobutyric acid + 2 H+ + NADPH in the cytosol. Gamma-glutamyl-gamma aminobutyric acid dehydrogenase (EC 1.2.1.-), no gene assigned.
- Gamma-glutamyl-gamma aminobutyric acid + H2O => 4-Aminobutanoate + L-Glutamate in the cytosol. Gamma-glutamyl-gamma-aminobutyric acid hydrolase (EC 3.5.1.94), encoded by k141_162_154.
- ATP + L-Glutamate + Putrescine => ADP + Gamma-glutamyl-putrescine + H+ + Phosphate in the cytosol. Gamma glutamyl putrescine synthase (EC 6.3.1.11), encoded by k141_145_11.
- Gamma-glutamyl-putrescine + H2O + O2 => Gamma-glutamyl-gamma-butyraldehyde + Hydrogen peroxide + Ammonium in the cytosol. Gamma glutamyl putrescine oxidase, no gene assigned.

Genes: k141_162_8, k141_227_16, k141_226_22, k141_75_2, k141_34_12, k141_162_116, k141_227_14, k141_126_26, k141_248_11, k141_143_2, k141_84_118, k141_187_95, k141_84_24, k141_187_131, k141_102_59, k141_173_13, k141_84_19, k141_86_38, k141_86_8, k141_162_153, k141_102_34, k141_162_7, k141_162_6, k141_145_1, k141_162_170, k141_86_18, k141_227_17, k141_227_7, k141_48_29, k141_187_47, k141_162_152, k141_75_71, k141_162_79, k141_248_10, k141_226_42, k141_112_7, k141_75_23, k141_162_154, k141_145_11, k141_145_2, k141_162_151, k141_260_29, k141_173_28, k141_75_24, k141_248_8, k141_227_13, k141_248_6, k141_86_10, k141_145_17, k141_145_22, k141_84_16, k141_156_20, k141_187_175, k141_87_5, k141_226_50, k141_142_15, k141_3_24, k141_48_64, k141_112_21, k141_177_59, k141_12_2, k141_59_12, k141_112_19, k141_173_11, k141_177_13, k141_177_14, k141_227_15, k141_226_16, k141_84_75, k141_177_104, k141_156_25, k141_156_26, k141_175_8, k141_126_27, k141_162_189, k141_226_69, k141_84_115, k141_84_88, k141_226_43, k141_86_23, k141_86_37